Organism: Homo sapiens
Category: Metabolite Pathway / Metabolic

## Description
A triglyceride (TG, triacylglycerol, TAG, or triacylglyceride) is an ester derived from glycerol and three fatty acids. Triglycerides are the main constituents of body fat in humans and other animals, as well as vegetable fat. They are also present in the blood to enable the bidirectional transference of adipose fat and blood glucose from the liver, and are a major component of human skin oils. (Wikipedia) De novo biosynthesis of triglycerides is also known as the phosphatidic acid pathway, and it is mainly associated with the liver and adipose tissue. All membrane-localized enzymes are coloured dark green in the image. First, dihydroxyacetone phosphate (or glycerone phosphate) from glycolysis is used by the cytosolic enzyme glycerol-3-phosphate dehydrogenase [NAD(+)] to synthesize sn-glycerol 3-phosphate. Second, the mitochondrial outer membrane enzyme glycerol-3-phosphate acyltransferase esterifies an acyl-group to the sn-1 position of sn-glycerol 3-phosphate to form 1-acyl-sn-glycerol 3-phosphate (lysophosphatidic acid or LPA). The next three steps are localized to the endoplasmic reticulum membrane. The enzyme 1-acyl-sn-glycerol-3-phosphate acyltransferase converts LPA into phosphatidic acid (1,2-diacyl-sn-glycerol 3-phosphate) by esterifying an acyl-group to the sn-2 position of the glycerol backbone. Next, magnesium-dependent phosphatidate phosphatase catalyzes the conversion of phosphatidic acid into diacylglycerol. Last, the enzyme diacylglycerol O-acyltransferase synthesizes triacylglycerol from diacylglycerol and a fatty acyl-CoA.

## Proteins
1-acyl-sn-glycerol-3-phosphate acyltransferase alpha (AGPAT1, Q99943); Diacylglycerol O-acyltransferase 1 (DGAT1, O75907); Glycerol-3-phosphate acyltransferase 1, mitochondrial (GPAM, Q9HCL2); Glycerol-3-phosphate dehydrogenase [NAD(+)], cytoplasmic (GPD1, P21695); Phosphatidate phosphatase LPIN1 (LPIN1, Q14693)

## Metabolites
Coenzyme A; DG(18:0/20:1(11Z)/0:0); Dihydroxyacetone phosphate; Glycerol 3-phosphate; Gondoyl-CoA; Hydrogen Ion; LPA(18:0/0:0); NAD; NADH; PA(18:0/20:1(11Z)); Phosphate; Stearoyl-CoA; TG(18:0/20:1(11Z)/18:3(6Z,9Z,12Z)); Water; gamma-Linolenoyl-CoA

## Steps
1. NADH + Dihydroxyacetone phosphate + Hydrogen Ion => NAD + Glycerol 3-phosphate; catalysed by Glycerol-3-phosphate dehydrogenase [NAD(+)], cytoplasmic (GPD1)
2. Stearoyl-CoA + Glycerol 3-phosphate => Coenzyme A + LPA(18:0/0:0); catalysed by Glycerol-3-phosphate acyltransferase 1, mitochondrial (GPAM)
3. LPA(18:0/0:0) + Gondoyl-CoA => Coenzyme A + PA(18:0/20:1(11Z)); catalysed by 1-acyl-sn-glycerol-3-phosphate acyltransferase alpha (AGPAT1)
4. Water + PA(18:0/20:1(11Z)) => Phosphate + DG(18:0/20:1(11Z)/0:0); catalysed by Phosphatidate phosphatase LPIN1 (LPIN1)
5. gamma-Linolenoyl-CoA + DG(18:0/20:1(11Z)/0:0) => Coenzyme A + TG(18:0/20:1(11Z)/18:3(6Z,9Z,12Z)); catalysed by Diacylglycerol O-acyltransferase 1 (DGAT1)

## Linked pathways
Glycolysis via Dihydroxyacetone phosphate

## References
PMID 18238778, PMID 21873652, PMID 16214399, PMID 8944226, PMID 24549054, PMID 7772607, PMID 14702039, PMID 17974005

Pathway: De Novo Triacylglycerol Biosynthesis TG(18:0/20:1(11Z)/18:3(6Z,9Z,12Z)) (SMP0018498, PW019373)